One subsystem of Clostridium acetobutylicum ATCC 824 (ModelSEED/ProjectNotebooks), a genome-scale metabolic model of Clostridium acetobutylicum ATCC 824: 9 reactions and 6 genes.
The model file names no subsystems; reactions are grouped by the subsystem or pathway that their identifiers have in BiGG, VMH, KEGG or MetaCyc, so a group may be only a fragment of its pathway.

- 5-Methyltetrahydrofolate + NADP <=> NADPH + 5-10-Methylenetetrahydrofolate + H+ in the cytosol. 5-methyltetrahydrofolate:NADP+ oxidoreductase (EC 1.5.1.20), encoded by peg_461.
- 5-10-Methylenetetrahydrofolate + NADP <=> NADPH + 5-10-Methenyltetrahydrofolate in the cytosol. 5,10-methylenetetrahydrofolate:NADP+ oxidoreductase (EC 1.5.1.5), encoded by peg_2231.
- 5-Formiminotetrahydrofolate + 2 H+ <=> NH3 + 5-10-Methenyltetrahydrofolate in the cytosol. 5-Formiminotetrahydrofolate ammonia-lyase (cyclizing) (EC 4.3.1.4), encoded by peg_2455.
- 5-10-Methenyltetrahydrofolate + H2O <=> H+ + 10-Formyltetrahydrofolate in the cytosol. 5,10-Methenyltetrahydrofolate 5-hydrolase(decyclizing) (EC 3.5.4.9), encoded by peg_2231 or peg_3326.
- ATP + Tetrahydrofolate + Formate <=> Phosphate + ADP + 10-Formyltetrahydrofolate in the cytosol. Formate:tetrahydrofolate ligase (ADP-forming) (EC 6.3.4.3), encoded by peg_3326.
- 5-Methyltetrahydrofolate + NAD <=> 5-10-Methylenetetrahydrofolate + H+ + NADH in the cytosol. 5-methyltetrahydrofolate:NAD+ oxidoreductase (EC 1.5.1.20), encoded by peg_461.
- ATP + 5-Formyltetrahydrofolate => Phosphate + 5-10-Methenyltetrahydrofolate + ADP in the cytosol. 5-Formyltetrahydrofolate cyclo-ligase (ADP-forming) (EC 6.3.3.2), encoded by peg_1253.
- NADP + Tetrahydrofolate <=> Dihydrofolate + NADPH + H+ in the cytosol. 5,6,7,8-Tetrahydrofolate:NADP+ oxidoreductase (EC 1.5.1.3), encoded by peg_3134.
- Dihydrofolate + NADP <=> NADPH + H+ + Folate in the cytosol. Dihydrofolate:NADP+ oxidoreductase (EC 1.5.1.3), encoded by peg_3134.

Genes: peg_461, peg_2231, peg_1253, peg_2455, peg_3134, peg_3326

Subsystem: One carbon pool by folate